One subsystem of Gut microbiome atlas model msp_0814, a genome-scale metabolic model of Lachnoclostridium sp. An138 (metagenomic species pangenome msp_0814): 8 reactions.
The model file names no subsystems; reactions are grouped by the subsystem or pathway that their identifiers have in BiGG, VMH, KEGG or MetaCyc, so a group may be only a fragment of its pathway.

1. sn-Glycerol-3-phosphate:NAD+ 2-oxidoreductase, EC 1.1.1.8, 1.1.1.94, 1.1.1.261
   NADH + H+ + Glycerone-phosphate → NAD + Glycerol-3-phosphate  (cytosol)

2. CTP:sn-glycerol-3-phosphate cytidylyltransferase, EC 2.7.7.39
   CTP + Glycerol-3-phosphate ⇌ PPi + CDPglycerol  (cytosol)

3. CDPdiacylglycerol:sn-glycerol-3-phosphate 3-phosphatidyltransferase, EC 2.7.8.5
   Glycerol-3-phosphate + CDP-diacylglycerol → CMP + Phosphatidylglycerophosphate  (cytosol)

4. CTP:choline-phosphate cytidylyltransferase, EC 2.7.7.15
   CTP + Phosphocholine ⇌ PPi + CDPcholine  (cytosol)

5. cardiolipin synthase, EC 2.7.8.-
   2 Phosphatidylglycerol ⇌ Glycerol + Cardiolipin  (cytosol)

6. S-Adenosyl-L-methionine:phosphatidyl-N-methylethanolamine, EC 2.1.1.71
   S-Adenosyl-homocysteine + H+ + Lecithin → S-Adenosyl-L-methionine + Phosphatidyl-N-dimethylethanolamine  (cytosol)

7. S-Adenosyl-L-methionine:phosphatidylethanolamine N-methyltransferase, EC 2.1.1.17
   S-Adenosyl-L-methionine + Phosphatidylethanolamine → S-Adenosyl-homocysteine + H+ + Phosphatidyl-N-methylethanolamine  (cytosol)

8. S-Adenosyl-L-methionine:phosphatidyl-N-methylethanolamine, EC 2.1.1.71
   S-Adenosyl-L-methionine + Phosphatidyl-N-methylethanolamine ⇌ S-Adenosyl-homocysteine + Phosphatidyl-N-dimethylethanolamine  (cytosol)

Subsystem: Glycerophospholipid metabolism